AGORA2 Streptococcus mutans TCI 123: Vitamin B12 metabolism
Organism: Streptococcus mutans TCI 123
13 reactions and 3 genes.

reaction | equation | compartment | EC | gene rule | PMID
adenosylcobyric acid synthase (glutamine-hydrolysing) | Adenosyl cobyrinate diamide + 4 ATP + 4 L-glutamine + 4 Water → adenosyl-cobyric acid + 4 ADP + 4 L-glutamate + 4 proton + 4 hydrogenphosphate | cytosol | 6.3.5.10 | WP_002270955.1 | -
Cobinamide adenyltransferase | ATP + Cobinamide + proton ⇌ Adenosyl cobinamide + triphosphate(5-) | cytosol | 2.5.1.17 | - | -
Adenosyl cobinamide kinase | Adenosyl cobinamide + ATP → Adenosyl cobinamide phosphate + ADP + proton | cytosol | 2.7.1.156 | - | -
Adenosyl cobinamide phosphate guanyltransferase | Adenosyl cobinamide phosphate + GTP + proton → Adenosine-GDP-cobinamide + Diphosphate | cytosol | 2.7.1.156 | - | -
Adenosylcobalamin 5-phosphate synthase | Adenosine-GDP-cobinamide + N1-(alpha-D-ribosyl)-5,6-dimethylbenzimidazole → Adenosylcobalamin + GMP + proton | cytosol | 3.1.3.73 | - | -
precorrin-8X methylmutase | cobalt-precorrin 8 ⇌ Cobyrinate | cytosol | 5.4.1.2 | I6L88_RS04035 or K73_RS0104885 | -
Oxygen Independent coproporphyrinogen-III oxidase | 2 S-Adenosyl-L-methionine + Coproporphyrinogen III → 2 Carbon dioxide + 2 5-Deoxyadenosine + 2 L-methionine + Protoporphyrinogen IX | cytosol | 1.3.99.22 | - | -
protoporphyrinogen oxidase (anaerobic) | 3 Fumarate + Protoporphyrinogen IX → Protoporphyrin + 3 Succinate | cytosol | 1.3.3.4 | - | -
precorrin-8X methylmutase | proton + Precorrin 8 → Hydrogenobyrinate | cytosol | 5.4.1.2 | I6L88_RS04035 or K73_RS0104885 | -
alpha-ribazole 5-phosphate phosphatase | N1-(5-Phospho-alpha-D-ribosyl)-5,6-dimethylbenzimidazole + Water → hydrogenphosphate + N1-(alpha-D-ribosyl)-5,6-dimethylbenzimidazole | cytosol | 3.1.3.- | - | -
uroporphyrinogen methyltransferase | 2 S-Adenosyl-L-methionine + Uroporphyrinogen III → 2 S-Adenosyl-L-homocysteine + dihydrosirohydrochlorin + proton | cytosol | 2.1.1.107 | - | -
sirohydrochlorin dehydrogenase (NAD) | dihydrosirohydrochlorin + Nicotinamide adenine dinucleotide → proton + Nicotinamide adenine dinucleotide - reduced + sirohydrochlorin | cytosol | 1.3.1.76, 2.1.1.107 | - | -
sirohydrochlorin ferrochelatase | Fe2+ + sirohydrochlorin → 3 proton + Siroheme | cytosol | 2.1.1.107, 1.3.1.76, 4.99.1.4 | - | -

Genes: WP_002270955.1, I6L88_RS04035, K73_RS0104885